MetaCyc:guanosine ribonucleotides de novo biosynthesis in an organism or community that the file does not name
Subsystem of Model Exported from COBRA Toolbox (emilpaulitz/PCM), a genome-scale metabolic model of an organism or community that the file does not name. It holds 4 reactions and 7 genes.

- Adenosine 5-triphosphate + Guanosine diphosphate → Adenosine 5-diphosphate + Guanosine triphosphate in the chloroplast. ATP:GDP phosphotransferase (EC 2.7.4.6), encoded by LOC4352460 or lcl_NC_029267.1_prot_XP_015618263.1_1817 or lcl_NC_029267.1_prot_XP_025877982.1_1818.
- Adenosine 5-triphosphate + GMP ⇌ Adenosine 5-diphosphate + Guanosine diphosphate + 2 H+, proton in the chloroplast. ATP:GMP phosphotransferase (EC 2.7.4.8), encoded by LOC4332674. Imported from aragem model, gpr from Uniprot
- H2O, water + NAD+ + H+, proton + Inosine 5-Monophosphate ⇌ NADH + Xanthosine 5'-phosphate in the chloroplast. IMP:NAD+ oxidoreductase (EC 1.1.1.205), no gene assigned. Evidence and GPR from Uniprot or BRENDA
- H2O, water + Adenosine 5-triphosphate + Glutamine + Xanthosine 5'-phosphate → Diphosphate, Pyrophosphate + Adenosine 5-monophosphate + Glutamate + 2 H+, proton + GMP in the chloroplast. xanthosine-5'-phosphate:L-glutamine amido-ligase (AMP-forming) (EC 6.3.5.2), encoded by lcl_NC_029257.1_prot_XP_015625686.1_3692 or lcl_NC_029257.1_prot_XP_015625687.1_3694 or lcl_NC_029257.1_prot_XP_015625688.1_3693. Evidence and GPR from Uniprot or BRENDA